# Metabolic pathways - Moritella marina (part 4 of 8)
KEGG pathway mmaa01100
Organism: Moritella marina (Prokaryotes > Bacteria > other Gammaproteobacteria > Moritella)
Genes are placed on KEGG's reference pathway by orthology. The organism may not use every step.
Only part of this genome's gene assignments is listed here.

## Lipoic acid biosynthesis, plants and bacteria, octanoyl-ACP => dihydrolipoyl-E2/H (module M00881, complete in this genome)
(3) From the substrate of step 1: Octanoyl-[acp] <=> [Glycine cleavage system H]-N6-octanoyl-L-lysine. Octanoyl-[acp] + Glycine cleavage system H <=> [Glycine cleavage system H]-N6-octanoyl-L-lysine + Acyl-carrier protein (R12428, EC 2.3.1.181). Catalysed by lipoyl(octanoyl) transferase: lipB.
(4) [Glycine cleavage system H]-N6-octanoyl-L-lysine <=> Dihydrolipoylprotein. [Glycine cleavage system H]-N6-octanoyl-L-lysine + [Fe-S] cluster scaffold protein carrying a [4Fe-4S]2+ cluster + 2 S-Adenosyl-L-methionine + 2 Reduced [2Fe-2S] ferredoxin + 8 H+ <=> Dihydrolipoylprotein + [Fe-S] cluster scaffold protein + 2 Hydrogen sulfide + 4 Fe2+ + 2 L-Methionine + 2 5'-Deoxyadenosine + 2 Oxidized [2Fe-2S] ferredoxin (R12424, EC 2.8.1.8). Catalysed by lipoyl synthase: lipA.

## Guanine ribonucleotide degradation, GMP => Urate (module M00959, complete in this genome)
(1) GMP <=> Guanosine. GMP + H2O <=> Guanosine + Orthophosphate (R01227, EC 3.1.3.5). Catalysed by 5'-nucleotidase: FR932_05685, FR932_15825; 5'-nucleotidase / UDP-sugar diphosphatase: FR932_00230, FR932_00250.
(2) Guanosine <=> Guanine. Guanosine + Orthophosphate <=> Guanine + alpha-D-Ribose 1-phosphate (R02147, EC 2.4.2.1). Catalysed by purine-nucleoside phosphorylase: deoD; purine-nucleoside/S-methyl-5'-thioadenosine phosphorylase / adenosine deaminase: pgeF; purine/pyrimidine-nucleoside phosphorylase: FR932_05010.
(3) Guanine <=> Xanthine. Guanine + H2O <=> Xanthine + Ammonia (R01676, EC 3.5.4.3). Catalysed by guanine deaminase: guaD (FR932_11525).
(4) Xanthine <=> Urate. Reaction R02103 (xdhA, xdhB), as in step 7 of module M00958.

## Serine biosynthesis, glycerate-3P => serine (module M00020, complete in this genome)
(1) 3-Phospho-D-glycerate <=> 3-Phosphonooxypyruvate. 3-Phospho-D-glycerate + NAD+ <=> 3-Phosphonooxypyruvate + NADH + H+ (R01513, EC 1.1.1.95). Catalysed by D-3-phosphoglycerate dehydrogenase / 2-oxoglutarate reductase: serA (FR932_13615).
(2) 3-Phosphonooxypyruvate <=> O-Phospho-L-serine. O-Phospho-L-serine + 2-Oxoglutarate <=> 3-Phosphonooxypyruvate + L-Glutamate (R04173, EC 2.6.1.52). Catalysed by phosphoserine aminotransferase: serC, FR932_18430.
(3) O-Phospho-L-serine <=> L-Serine. O-Phospho-L-serine + H2O <=> L-Serine + Orthophosphate (R00582, EC 3.1.3.3). Catalysed by phosphoserine phosphatase: serB (FR932_21095).

## Phenylalanine biosynthesis, chorismate => phenylpyruvate => phenylalanine (module M00024, complete in this genome)
(1) Chorismate <=> Prephenate (R01715, EC 5.4.99.5). Catalysed by chorismate mutase: FR932_11870; chorismate mutase / prephenate dehydratase: pheA (FR932_00955); chorismate mutase / prephenate dehydrogenase: tyrA (FR932_00950).
(2) Prephenate <=> Phenylpyruvate. Prephenate <=> Phenylpyruvate + H2O + CO2 (R01373, EC 4.2.1.51). Catalysed by chorismate mutase / prephenate dehydratase: pheA.
(3) Phenylpyruvate <=> L-Phenylalanine. L-Phenylalanine + 2-Oxoglutarate <=> Phenylpyruvate + L-Glutamate (R00694, EC 2.6.1.57, 2.6.1.9). Catalysed by histidinol-phosphate aminotransferase: FR932_04860, hisC; aromatic-amino-acid transaminase: FR932_04680.

## Tyrosine biosynthesis, chorismate => HPP => tyrosine (module M00025, complete in this genome)
(1) Chorismate <=> Prephenate. Reaction R01715 (FR932_11870, pheA, tyrA), as in step 1 of module M00024.
(2) Prephenate <=> 3-(4-Hydroxyphenyl)pyruvate. Prephenate + NAD+ <=> 3-(4-Hydroxyphenyl)pyruvate + CO2 + NADH + H+ (R01728, EC 1.3.1.12). Catalysed by chorismate mutase / prephenate dehydrogenase: tyrA.
(3) 3-(4-Hydroxyphenyl)pyruvate <=> L-Tyrosine. L-Tyrosine + 2-Oxoglutarate <=> 3-(4-Hydroxyphenyl)pyruvate + L-Glutamate (R00734, EC 2.6.1.57, 2.6.1.9). Catalysed by histidinol-phosphate aminotransferase: FR932_04860, hisC; aromatic-amino-acid transaminase: FR932_04680.

## Proline biosynthesis, glutamate => proline (module M00015, complete in this genome)
(1) L-Glutamate <=> L-Glutamyl 5-phosphate. ATP + L-Glutamate <=> ADP + L-Glutamyl 5-phosphate (R00239, EC 2.7.2.11). Catalysed by glutamate 5-kinase: proB (FR932_14730).
(2) L-Glutamyl 5-phosphate <=> L-Glutamate 5-semialdehyde. L-Glutamate 5-semialdehyde + Orthophosphate + NADP+ <=> L-Glutamyl 5-phosphate + NADPH + H+ (R03313, EC 1.2.1.41). Catalysed by glutamate-5-semialdehyde dehydrogenase: FR932_14725.
(3) L-Glutamate 5-semialdehyde <=> (S)-1-Pyrroline-5-carboxylate. L-Glutamate 5-semialdehyde <=> (S)-1-Pyrroline-5-carboxylate + H2O (R03314). Non-enzymatic.
(4) (S)-1-Pyrroline-5-carboxylate <=> L-Proline. L-Proline + NADP+ <=> (S)-1-Pyrroline-5-carboxylate + NADPH + H+ (R01251, EC 1.5.1.2). Catalysed by pyrroline-5-carboxylate reductase: FR932_19655.

## Betaine biosynthesis, choline => betaine (module M00555, complete in this genome)
(1) Choline <=> Betaine aldehyde. Choline + Acceptor <=> Betaine aldehyde + Reduced acceptor (R01025, EC 1.1.99.1). Catalysed by choline dehydrogenase: betA (FR932_03595).
(2) Betaine aldehyde <=> Betaine. Betaine aldehyde + NAD+ + H2O <=> Betaine + NADH + 2 H+ (R02565, EC 1.2.1.8). Catalysed by betaine-aldehyde dehydrogenase: betB (FR932_03590). Alternatively: Betaine aldehyde + NADP+ + H2O <=> Betaine + NADPH + 2 H+ (R02566, EC 1.2.1.8). Catalysed by betaine-aldehyde dehydrogenase: betB.

## Phosphatidylethanolamine (PE) biosynthesis, PA => PS => PE (module M00093, complete in this genome)
(1) Phosphatidate <=> CDP-diacylglycerol. CTP + Phosphatidate <=> Diphosphate + CDP-diacylglycerol (R01799, EC 2.7.7.41). Catalysed by phosphatidate cytidylyltransferase: FR932_20800.
(2) CDP-diacylglycerol <=> Phosphatidylserine. CDP-diacylglycerol + L-Serine <=> CMP + Phosphatidylserine (R01800, EC 2.7.8.8). Catalysed by CDP-diacylglycerol---serine O-phosphatidyltransferase: pssA (FR932_01565).
(3) Phosphatidylserine <=> Phosphatidylethanolamine. Phosphatidylserine <=> Phosphatidylethanolamine + CO2 (R02055, EC 4.1.1.65). Catalysed by phosphatidylserine decarboxylase: psd (FR932_15765).

## Arginine biosynthesis, ornithine => arginine (module M00844, complete in this genome)
(1) Carbamoyl phosphate + L-Ornithine <=> L-Citrulline. Carbamoyl phosphate + L-Ornithine <=> Orthophosphate + L-Citrulline (R01398, EC 2.1.3.3). Catalysed by ornithine carbamoyltransferase: FR932_18535.
(2) L-Citrulline + L-Aspartate <=> N-(L-Arginino)succinate. ATP + L-Citrulline + L-Aspartate <=> AMP + Diphosphate + N-(L-Arginino)succinate (R01954, EC 6.3.4.5). Catalysed by argininosuccinate synthase: FR932_18540.
(3) N-(L-Arginino)succinate <=> L-Arginine + Fumarate. N-(L-Arginino)succinate <=> Fumarate + L-Arginine (R01086, EC 4.3.2.1). Catalysed by argininosuccinate lyase / amino-acid N-acetyltransferase: argH.

## Cysteine biosynthesis, serine => cysteine (module M00021, complete in this genome)
(1) L-Serine <=> O-Acetyl-L-serine. L-Serine + Acetyl-CoA <=> O-Acetyl-L-serine + CoA (R00586, EC 2.3.1.30). Catalysed by serine O-acetyltransferase: cysE (FR932_16815).
(2) O-Acetyl-L-serine + Hydrogen sulfide <=> L-Cysteine. O-Acetyl-L-serine + Hydrogen sulfide <=> L-Cysteine + Acetate (R00897, EC 2.5.1.47). Catalysed by cysteine synthase: cysK (FR932_08005), cysK (FR932_11710).

## Glutathione biosynthesis, glutamate => glutathione (module M00118, complete in this genome)
(1) L-Glutamate <=> gamma-L-Glutamyl-L-cysteine. ATP + L-Glutamate + L-Cysteine <=> ADP + Orthophosphate + gamma-L-Glutamyl-L-cysteine (R00894, EC 6.3.2.2). Catalysed by glutamate---cysteine ligase: FR932_15190.
(2) gamma-L-Glutamyl-L-cysteine <=> Glutathione. ATP + gamma-L-Glutamyl-L-cysteine + Glycine <=> ADP + Orthophosphate + Glutathione (R00497, EC 6.3.2.3). Catalysed by glutathione synthase: gshB (FR932_00650), gshB (FR932_07520), FR932_11885.

## Phosphate acetyltransferase-acetate kinase pathway, acetyl-CoA => acetate (module M00579, complete in this genome)
(1) Acetyl-CoA <=> Acetyl phosphate. Acetyl-CoA + Orthophosphate <=> CoA + Acetyl phosphate (R00230, EC 2.3.1.8). Catalysed by phosphate acetyltransferase: FR932_11660.
(2) Acetyl phosphate <=> Acetate. ATP + Acetate <=> ADP + Acetyl phosphate (R00315, EC 2.7.2.1). Catalysed by acetate kinase: FR932_10435, FR932_11655.

## Proline degradation, proline => glutamate (module M00970, complete in this genome)
(1) L-Proline <=> (S)-1-Pyrroline-5-carboxylate. L-Proline + Quinone <=> (S)-1-Pyrroline-5-carboxylate + Hydroquinone (R01253, EC 1.5.5.2). Catalysed by RHH-type transcriptional regulator, proline utilization regulon repressor / proline dehydrogenase / delta 1-pyrroline-5-carboxylate dehydrogenase: putA (FR932_20280).
(2) (S)-1-Pyrroline-5-carboxylate <=> L-Glutamate 5-semialdehyde. L-Glutamate 5-semialdehyde <=> (S)-1-Pyrroline-5-carboxylate + H2O (R03314). Non-enzymatic.
(3) L-Glutamate 5-semialdehyde <=> L-Glutamate. L-Glutamate 5-semialdehyde + NADP+ + H2O <=> L-Glutamate + NADPH + H+ (R13148, EC 1.2.1.88). Catalysed by RHH-type transcriptional regulator, proline utilization regulon repressor / proline dehydrogenase / delta 1-pyrroline-5-carboxylate dehydrogenase: putA.

## UDP-GlcA/GalA biosynthesis, UDP-Glc => UDP-GlcA => UDP-GalA (module M00999, complete in this genome)
(1) UDP-glucose <=> UDP-glucuronate. UDP-glucose + H2O + 2 NAD+ <=> UDP-glucuronate + 2 NADH + 2 H+ (R00286, EC 1.1.1.22). Catalysed by UDPglucose 6-dehydrogenase: FR932_21205, FR932_21330.
(2) UDP-glucuronate <=> UDP-D-galacturonate (R01385, EC 5.1.3.6). Catalysed by UDP-glucuronate 4-epimerase: FR932_21210, FR932_21335.

## Reductive pentose phosphate cycle (Calvin cycle) (module M00165, partly present)
(1) CO2 + D-Ribulose 1,5-bisphosphate <=> 3-Phospho-D-glycerate. Reaction R00024.
(2) 3-Phospho-D-glycerate <=> 3-Phospho-D-glyceroyl phosphate. Reaction R01512 (FR932_13640), as in step 4 of module M00003.
(3) 3-Phospho-D-glyceroyl phosphate <=> D-Glyceraldehyde 3-phosphate. Reaction R01061 (gap, FR932_01695), as in step 5 of module M00003.
(4) D-Glyceraldehyde 3-phosphate <=> Glycerone phosphate. Reaction R01015 (FR932_09810), as in step 6 of module M00003.
(5) D-Glyceraldehyde 3-phosphate + Glycerone phosphate <=> D-Fructose 1,6-bisphosphate. Reaction R01068 (fbaA), as in step 7 of module M00003.
(6) D-Fructose 1,6-bisphosphate <=> D-Fructose 6-phosphate. Reaction R00762 (glpX, FR932_11175), as in step 8 of module M00003.
(7) D-Fructose 6-phosphate + D-Glyceraldehyde 3-phosphate <=> D-Erythrose 4-phosphate + D-Xylulose 5-phosphate. Reaction R01067 (tkt), as in step 8 of module M00004.
(8) D-Erythrose 4-phosphate + Glycerone phosphate <=> Sedoheptulose 1,7-bisphosphate. Sedoheptulose 1,7-bisphosphate <=> Glycerone phosphate + D-Erythrose 4-phosphate (R01829, EC 4.1.2.13). Catalysed by fructose-bisphosphate aldolase, class II: fbaA.
(9) From the product of step 7: D-Erythrose 4-phosphate + D-Fructose 6-phosphate <=> Sedoheptulose 7-phosphate + D-Glyceraldehyde 3-phosphate. Reaction R08575 (tal), as in step 7 of module M00004.
(10) From the product of step 8: Sedoheptulose 1,7-bisphosphate <=> Sedoheptulose 7-phosphate. Reaction R01845.
(11) Sedoheptulose 7-phosphate + D-Glyceraldehyde 3-phosphate <=> D-Ribose 5-phosphate + D-Xylulose 5-phosphate. Reaction R01641 (tkt), as in step 6 of module M00004.
(12) D-Ribose 5-phosphate <=> D-Ribulose 5-phosphate. Reaction R01056 (rpiA, rpiB), as in step 5 of module M00004.
(13) From the product of step 11: D-Xylulose 5-phosphate <=> D-Ribulose 5-phosphate. Reaction R01529 (FR932_19495), as in step 4 of module M00004.
(14) D-Ribulose 5-phosphate <=> D-Ribulose 1,5-bisphosphate. ATP + D-Ribulose 5-phosphate <=> ADP + D-Ribulose 1,5-bisphosphate (R01523, EC 2.7.1.19). Catalysed by phosphoribulokinase: FR932_20315.

## De novo purine biosynthesis, PRPP + glutamine => IMP (module M00048, partly present)
(1) 5-Phospho-alpha-D-ribose 1-diphosphate + L-Glutamine <=> 5-Phosphoribosylamine. 5-Phosphoribosylamine + Diphosphate + L-Glutamate <=> L-Glutamine + 5-Phospho-alpha-D-ribose 1-diphosphate + H2O (R01072, EC 2.4.2.14). Catalysed by amidophosphoribosyltransferase: purF (FR932_03370).
(2) 5-Phosphoribosylamine <=> 5'-Phosphoribosylglycinamide. ATP + 5-Phosphoribosylamine + Glycine <=> ADP + Orthophosphate + 5'-Phosphoribosylglycinamide (R04144, EC 6.3.4.13). Catalysed by phosphoribosylamine---glycine ligase: purD (FR932_15175).
(3) 5'-Phosphoribosylglycinamide <=> 5'-Phosphoribosyl-N-formylglycinamide. 10-Formyltetrahydrofolate + 5'-Phosphoribosylglycinamide <=> Tetrahydrofolate + 5'-Phosphoribosyl-N-formylglycinamide (R04325, EC 2.1.2.2). Catalysed by phosphoribosylglycinamide formyltransferase 1: purN (FR932_14095). Alternatively: Formate + ATP + 5'-Phosphoribosylglycinamide <=> ADP + Orthophosphate + 5'-Phosphoribosyl-N-formylglycinamide (R06974, EC 6.3.1.21). Catalysed by phosphoribosylglycinamide formyltransferase 2: purT (FR932_07870).
(4) 5'-Phosphoribosyl-N-formylglycinamide <=> 2-(Formamido)-N1-(5'-phosphoribosyl)acetamidine. ATP + 5'-Phosphoribosyl-N-formylglycinamide + L-Glutamine + H2O <=> ADP + Orthophosphate + 2-(Formamido)-N1-(5'-phosphoribosyl)acetamidine + L-Glutamate (R04463, EC 6.3.5.3). Catalysed by phosphoribosylformylglycinamidine synthase: purL (FR932_13690).
(5) 2-(Formamido)-N1-(5'-phosphoribosyl)acetamidine <=> Aminoimidazole ribotide. ATP + 2-(Formamido)-N1-(5'-phosphoribosyl)acetamidine <=> ADP + Orthophosphate + Aminoimidazole ribotide (R04208, EC 6.3.3.1). Catalysed by phosphoribosylformylglycinamidine cyclo-ligase: purM (FR932_14090).
(6) Aminoimidazole ribotide <=> 5-Carboxyamino-1-(5-phospho-D-ribosyl)imidazole. Reaction R07404.
(7) 5-Carboxyamino-1-(5-phospho-D-ribosyl)imidazole <=> 1-(5-Phospho-D-ribosyl)-5-amino-4-imidazolecarboxylate (R07405, EC 5.4.99.18). Catalysed by 5-(carboxyamino)imidazole ribonucleotide mutase: purE (FR932_18375).
(8) 1-(5-Phospho-D-ribosyl)-5-amino-4-imidazolecarboxylate <=> 1-(5'-Phosphoribosyl)-5-amino-4-(N-succinocarboxamide)-imidazole. ATP + 1-(5-Phospho-D-ribosyl)-5-amino-4-imidazolecarboxylate + L-Aspartate <=> ADP + Orthophosphate + 1-(5'-Phosphoribosyl)-5-amino-4-(N-succinocarboxamide)-imidazole (R04591, EC 6.3.2.6). Catalysed by phosphoribosylaminoimidazole-succinocarboxamide synthase: FR932_06540.
(9) 1-(5'-Phosphoribosyl)-5-amino-4-(N-succinocarboxamide)-imidazole <=> 1-(5'-Phosphoribosyl)-5-amino-4-imidazolecarboxamide. 1-(5'-Phosphoribosyl)-5-amino-4-(N-succinocarboxamide)-imidazole <=> Fumarate + 1-(5'-Phosphoribosyl)-5-amino-4-imidazolecarboxamide (R04559, EC 4.3.2.2). Catalysed by adenylosuccinate lyase: purB.
(10) 1-(5'-Phosphoribosyl)-5-amino-4-imidazolecarboxamide <=> 1-(5'-Phosphoribosyl)-5-formamido-4-imidazolecarboxamide. 10-Formyltetrahydrofolate + 1-(5'-Phosphoribosyl)-5-amino-4-imidazolecarboxamide <=> Tetrahydrofolate + 1-(5'-Phosphoribosyl)-5-formamido-4-imidazolecarboxamide (R04560, EC 2.1.2.3). Catalysed by phosphoribosylaminoimidazolecarboxamide formyltransferase / IMP cyclohydrolase: purH (FR932_15170).
(11) 1-(5'-Phosphoribosyl)-5-formamido-4-imidazolecarboxamide <=> IMP. IMP + H2O <=> 1-(5'-Phosphoribosyl)-5-formamido-4-imidazolecarboxamide (R01127, EC 3.5.4.10). Catalysed by phosphoribosylaminoimidazolecarboxamide formyltransferase / IMP cyclohydrolase: purH.

## Glycolysis (Embden-Meyerhof pathway), glucose => pyruvate (module M00001, partly present)
(1) alpha-D-Glucose <=> alpha-D-Glucose 6-phosphate. Reaction R01786 or R02189 or R09085.
(2) alpha-D-Glucose 6-phosphate <=> D-Fructose 6-phosphate. Reaction R13199 (FR932_17675), as in step 9 of module M00004.
(3) D-Fructose 6-phosphate <=> D-Fructose 1,6-bisphosphate. ATP + D-Fructose 6-phosphate <=> ADP + D-Fructose 1,6-bisphosphate (R00756, EC 2.7.1.11). Catalysed by 6-phosphofructokinase 1: pfkA (FR932_09815).
(4) D-Fructose 1,6-bisphosphate <=> Glycerone phosphate + D-Glyceraldehyde 3-phosphate. Reaction R01068 (fbaA), as in step 7 of module M00003.
(5) Glycerone phosphate <=> D-Glyceraldehyde 3-phosphate. Reaction R01015 (FR932_09810), as in step 6 of module M00003.
(6) D-Glyceraldehyde 3-phosphate <=> 3-Phospho-D-glyceroyl phosphate. Reaction R01061 (gap, FR932_01695), as in step 5 of module M00003.
(7) 3-Phospho-D-glyceroyl phosphate <=> 3-Phospho-D-glycerate. Reaction R01512 (FR932_13640), as in step 4 of module M00003.
(8) 3-Phospho-D-glycerate <=> 2-Phospho-D-glycerate. Reaction R01518 (gpmM), as in step 3 of module M00003.
(9) 2-Phospho-D-glycerate <=> Phosphoenolpyruvate. Reaction R00658 (FR932_15500), as in step 2 of module M00003.
(10) Phosphoenolpyruvate <=> Pyruvate. ATP + Pyruvate <=> ADP + Phosphoenolpyruvate (R00200, EC 2.7.1.40). Catalysed by pyruvate kinase: pyk (FR932_01260), pykF (FR932_07390).

## Reductive citrate cycle (Arnon-Buchanan cycle) (module M00173, partly present)
(1) Acetyl-CoA <=> Pyruvate. Reaction R01196 or R10866.
(2) Pyruvate <=> Phosphoenolpyruvate. ATP + Pyruvate + H2O <=> AMP + Phosphoenolpyruvate + Orthophosphate (R00199, EC 2.7.9.2). Catalysed by pyruvate, water dikinase: ppsA (FR932_01650).
(3) Phosphoenolpyruvate <=> Oxaloacetate. Orthophosphate + Oxaloacetate <=> H2O + Phosphoenolpyruvate + CO2 (R00345, EC 4.1.1.31). Catalysed by phosphoenolpyruvate carboxylase: FR932_18515.
(4) Oxaloacetate <=> (S)-Malate. Reaction R00342 (mdh), as in step 10 of module M00009.
(5) (S)-Malate <=> Fumarate. Reaction R01082 (FR932_01245, FR932_05910), as in step 9 of module M00009.
(6) Fumarate <=> Succinate. Reaction R02164 (sdhA, FR932_07660, sdhC, sdhD, frdA, FR932_11360, FR932_11355, frdD), as in step 8 of module M00009.
(7) Succinate <=> Succinyl-CoA. Reaction R00405 (sucD, sucC), as in step 7 of module M00009.
(8) Succinyl-CoA <=> 2-Oxoglutarate. Reaction R01197.
(9) 2-Oxoglutarate <=> Isocitrate. Reaction R00267 (FR932_02210), as in step 3 of module M00009.
(10) Isocitrate <=> cis-Aconitate. Reaction R01900 (acnB), as in step 2 of module M00009.
(11) cis-Aconitate <=> Citrate. Reaction R01325 (acnB), as in step 2 of module M00009.
(12) Citrate <=> (3S)-Citryl-CoA. Reaction R01322.
(13) (3S)-Citryl-CoA <=> Oxaloacetate + Acetyl-CoA. Reaction R00354.

## Menaquinone biosynthesis, chorismate (+ polyprenyl-PP) => menaquinol (module M00116, partly present)
(1) Chorismate <=> Isochorismate (R01717, EC 5.4.4.2). Catalysed by menaquinone-specific isochorismate synthase: FR932_09770.
(2) Isochorismate <=> 2-Succinyl-5-enolpyruvyl-6-hydroxy-3-cyclohexene-1-carboxylate. Isochorismate + 2-Oxoglutarate <=> 2-Succinyl-5-enolpyruvyl-6-hydroxy-3-cyclohexene-1-carboxylate + CO2 (R08165, EC 2.2.1.9). Catalysed by 2-succinyl-5-enolpyruvyl-6-hydroxy-3-cyclohexene-1-carboxylate synthase: FR932_09765.
(3) 2-Succinyl-5-enolpyruvyl-6-hydroxy-3-cyclohexene-1-carboxylate <=> (1R,6R)-6-Hydroxy-2-succinylcyclohexa-2,4-diene-1-carboxylate. 2-Succinyl-5-enolpyruvyl-6-hydroxy-3-cyclohexene-1-carboxylate <=> (1R,6R)-6-Hydroxy-2-succinylcyclohexa-2,4-diene-1-carboxylate + Pyruvate (R08166, EC 4.2.99.20). Catalysed by 2-succinyl-6-hydroxy-2,4-cyclohexadiene-1-carboxylate synthase: menH (FR932_09760).
(4) (1R,6R)-6-Hydroxy-2-succinylcyclohexa-2,4-diene-1-carboxylate <=> 2-Succinylbenzoate. 2-Succinylbenzoate + H2O <=> (1R,6R)-6-Hydroxy-2-succinylcyclohexa-2,4-diene-1-carboxylate (R04031, EC 4.2.1.113). Catalysed by o-succinylbenzoate synthase: menC (FR932_09750).
(5) 2-Succinylbenzoate <=> 2-Succinylbenzoyl-CoA. ATP + 2-Succinylbenzoate + CoA <=> AMP + Diphosphate + 2-Succinylbenzoyl-CoA (R04030, EC 6.2.1.26). Catalysed by o-succinylbenzoate---CoA ligase: menE (FR932_09745).
(6) 2-Succinylbenzoyl-CoA <=> 1,4-Dihydroxy-2-naphthoyl-CoA. 2-Succinylbenzoyl-CoA <=> 1,4-Dihydroxy-2-naphthoyl-CoA + H2O (R07263, EC 4.1.3.36). Catalysed by naphthoate synthase: menB (FR932_09755).
(7) 1,4-Dihydroxy-2-naphthoyl-CoA <=> 1,4-Dihydroxy-2-naphthoate. Reaction R07262.
(8) 1,4-Dihydroxy-2-naphthoate + all-trans-Polyprenyl diphosphate <=> Demethylmenaquinol. all-trans-Polyprenyl diphosphate + 1,4-Dihydroxy-2-naphthoate <=> Demethylmenaquinol + Diphosphate + CO2 (R10757, EC 2.5.1.74). Catalysed by 1,4-dihydroxy-2-naphthoate polyprenyltransferase: menA (FR932_11435), FR932_14995.
(9) Demethylmenaquinol <=> Menaquinol. Demethylmenaquinol + S-Adenosyl-L-methionine <=> Menaquinol + S-Adenosyl-L-homocysteine (R09736, EC 2.1.1.163). Catalysed by demethylmenaquinone methyltransferase / 2-methoxy-6-polyprenyl-1,4-benzoquinol methylase: ubiE.

## C5 isoprenoid biosynthesis, non-mevalonate pathway (module M00096, partly present)
(1) D-Glyceraldehyde 3-phosphate + Pyruvate <=> 1-Deoxy-D-xylulose 5-phosphate. Pyruvate + D-Glyceraldehyde 3-phosphate <=> 1-Deoxy-D-xylulose 5-phosphate + CO2 (R05636, EC 2.2.1.7). Catalysed by 1-deoxy-D-xylulose-5-phosphate synthase: FR932_00180.
(2) 1-Deoxy-D-xylulose 5-phosphate <=> 2-C-Methyl-D-erythritol 4-phosphate. 2-C-Methyl-D-erythritol 4-phosphate + NADP+ <=> 1-Deoxy-D-xylulose 5-phosphate + NADPH + H+ (R05688, EC 1.1.1.267). Catalysed by 1-deoxy-D-xylulose-5-phosphate reductoisomerase: ispC (FR932_20805).
(3) 2-C-Methyl-D-erythritol 4-phosphate <=> 4-(Cytidine 5'-diphospho)-2-C-methyl-D-erythritol. 2-C-Methyl-D-erythritol 4-phosphate + CTP <=> 4-(Cytidine 5'-diphospho)-2-C-methyl-D-erythritol + Diphosphate (R05633, EC 2.7.7.60). Catalysed by 2-C-methyl-D-erythritol 4-phosphate cytidylyltransferase: ispD (FR932_15490).
(4) 4-(Cytidine 5'-diphospho)-2-C-methyl-D-erythritol <=> 2-Phospho-4-(cytidine 5'-diphospho)-2-C-methyl-D-erythritol. 4-(Cytidine 5'-diphospho)-2-C-methyl-D-erythritol + ATP <=> 2-Phospho-4-(cytidine 5'-diphospho)-2-C-methyl-D-erythritol + ADP (R05634, EC 2.7.1.148). Catalysed by 4-diphosphocytidyl-2-C-methyl-D-erythritol kinase: ispE (FR932_20630).
(5) 2-Phospho-4-(cytidine 5'-diphospho)-2-C-methyl-D-erythritol <=> 2-C-Methyl-D-erythritol 2,4-cyclodiphosphate. 2-Phospho-4-(cytidine 5'-diphospho)-2-C-methyl-D-erythritol <=> 2-C-Methyl-D-erythritol 2,4-cyclodiphosphate + CMP (R05637, EC 4.6.1.12). Catalysed by 2-C-methyl-D-erythritol 2,4-cyclodiphosphate synthase: ispF (FR932_15485).
(6) 2-C-Methyl-D-erythritol 2,4-cyclodiphosphate <=> 1-Hydroxy-2-methyl-2-butenyl 4-diphosphate. 2-C-Methyl-D-erythritol 2,4-cyclodiphosphate + 2 Reduced ferredoxin <=> 1-Hydroxy-2-methyl-2-butenyl 4-diphosphate + H2O + 2 Oxidized ferredoxin (R08689, EC 1.17.7.1). Catalysed by (E)-4-hydroxy-3-methylbut-2-enyl-diphosphate synthase: ispG (FR932_14280). Alternatively: 1-Hydroxy-2-methyl-2-butenyl 4-diphosphate + H2O + Oxidized flavodoxin <=> 2-C-Methyl-D-erythritol 2,4-cyclodiphosphate + Reduced flavodoxin (R10859, EC 1.17.7.3). Catalysed by (E)-4-hydroxy-3-methylbut-2-enyl-diphosphate synthase: ispG.
(7) 1-Hydroxy-2-methyl-2-butenyl 4-diphosphate <=> Isopentenyl diphosphate. 1-Hydroxy-2-methyl-2-butenyl 4-diphosphate + 2 Reduced ferredoxin + 2 H+ <=> Isopentenyl diphosphate + 2 Oxidized ferredoxin + H2O (R05884, EC 1.17.7.4). Catalysed by 4-hydroxy-3-methylbut-2-en-1-yl diphosphate reductase: ispH (FR932_15290).
(8) Isopentenyl diphosphate <=> Dimethylallyl diphosphate. Reaction R01123.

## Photorespiration (module M00532, partly present)
(1) D-Ribulose 1,5-bisphosphate <=> 2-Phosphoglycolate + 3-Phospho-D-glycerate. Reaction R03140.
(2) 2-Phosphoglycolate <=> Glycolate. 2-Phosphoglycolate + H2O <=> Glycolate + Orthophosphate (R01334, EC 3.1.3.18). Catalysed by phosphoglycolate phosphatase: FR932_19500, FR932_20190.
(3) Glycolate + Oxygen <=> Glyoxylate + Hydrogen peroxide. Reaction R00475.
(4) Hydrogen peroxide => Oxygen. 2 Hydrogen peroxide <=> Oxygen + 2 H2O (R00009, EC 1.11.1.6). Catalysed by catalase: FR932_06035, FR932_08460.
(5) From the product of step 3: Glyoxylate + L-Glutamate <=> 2-Oxoglutarate + Glycine. Glycine + 2-Oxoglutarate <=> Glyoxylate + L-Glutamate (R00372, EC 2.6.1.44). Catalysed by alanine-glyoxylate transaminase / serine-glyoxylate transaminase / serine-pyruvate transaminase: FR932_18780.
* Alternative to step 5: Glyoxylate <=> Glycine. L-Alanine + Glyoxylate <=> Pyruvate + Glycine (R00369, EC 2.6.1.44). Catalysed by alanine-glyoxylate transaminase / serine-glyoxylate transaminase / serine-pyruvate transaminase: FR932_18780.
(6) Glycine <=> L-Serine. Reaction R00945 (FR932_21350), as in step 1 of module M00140.
(7) L-Serine + Glyoxylate <=> Hydroxypyruvate + Glycine (R00588, EC 2.6.1.45). Catalysed by alanine-glyoxylate transaminase / serine-glyoxylate transaminase / serine-pyruvate transaminase: FR932_18780.
(8) Hydroxypyruvate <=> D-Glycerate. D-Glycerate + NAD+ <=> Hydroxypyruvate + NADH + H+ (R01388, EC 1.1.1.29). Catalysed by glycerate dehydrogenase: FR932_11070.
(9) D-Glycerate <=> 3-Phospho-D-glycerate. ATP + D-Glycerate <=> ADP + 3-Phospho-D-glycerate (R01514, EC 2.7.1.31). Catalysed by D-glycerate 3-kinase: FR932_05905.
(10) From the product of step 7: Glycine <=> Ammonia. Reaction R01221 (gcvP, FR932_05400, FR932_11740, lpdA, gcvT, gcvH), as in step 4 of module M00621.

## Pimeloyl-ACP biosynthesis, BioC-BioH pathway, malonyl-ACP => pimeloyl-ACP (module M00572, partly present)
(1) Malonyl-[acyl-carrier protein] <=> Malonyl-[acp] methyl ester. S-Adenosyl-L-methionine + Malonyl-[acyl-carrier protein] <=> S-Adenosyl-L-homocysteine + Malonyl-[acp] methyl ester (R09543, EC 2.1.1.197). Catalysed by malonyl-CoA O-methyltransferase: bioC (FR932_07765).
(2) Malonyl-[acp] methyl ester <=> 3-Ketoglutaryl-[acp] methyl ester. Malonyl-[acp] methyl ester + Malonyl-[acyl-carrier protein] <=> 3-Ketoglutaryl-[acp] methyl ester + CO2 + Acyl-carrier protein (R10115, EC 2.3.1.179, 2.3.1.41). Catalysed by 3-oxoacyl-[acyl-carrier-protein] synthase I: fabB, FR932_03765; 3-oxoacyl-[acyl-carrier-protein] synthase II: FR932_03780, fabF.
(3) 3-Ketoglutaryl-[acp] methyl ester <=> 3-Hydroxyglutaryl-[acp] methyl ester. 3-Ketoglutaryl-[acp] methyl ester + NADPH + H+ <=> 3-Hydroxyglutaryl-[acp] methyl ester + NADP+ (R10116, EC 1.1.1.100). Catalysed by 3-oxoacyl-[acyl-carrier protein] reductase: fabG, FR932_07410.
(4) 3-Hydroxyglutaryl-[acp] methyl ester <=> Enoylglutaryl-[acp] methyl ester. 3-Hydroxyglutaryl-[acp] methyl ester <=> Enoylglutaryl-[acp] methyl ester + H2O (R10117, EC 4.2.1.59). Catalysed by 3-hydroxyacyl-[acyl-carrier-protein] dehydratase: fabZ.
(5) Enoylglutaryl-[acp] methyl ester <=> Glutaryl-[acp] methyl ester. Reaction R10118.
(6) Glutaryl-[acp] methyl ester <=> 3-Ketopimeloyl-[acp] methyl ester. Glutaryl-[acp] methyl ester + Malonyl-[acyl-carrier protein] <=> 3-Ketopimeloyl-[acp] methyl ester + CO2 + Acyl-carrier protein (R10119, EC 2.3.1.179, 2.3.1.41). Catalysed by 3-oxoacyl-[acyl-carrier-protein] synthase I: fabB, FR932_03765; 3-oxoacyl-[acyl-carrier-protein] synthase II: FR932_03780, fabF.
(7) 3-Ketopimeloyl-[acp] methyl ester <=> 3-Hydroxypimeloyl-[acp] methyl ester. 3-Ketopimeloyl-[acp] methyl ester + NADPH + H+ <=> 3-Hydroxypimeloyl-[acp] methyl ester + NADP+ (R10120, EC 1.1.1.100). Catalysed by 3-oxoacyl-[acyl-carrier protein] reductase: fabG, FR932_07410.
(8) 3-Hydroxypimeloyl-[acp] methyl ester <=> Enoylpimeloyl-[acp] methyl ester. 3-Hydroxypimeloyl-[acp] methyl ester <=> Enoylpimeloyl-[acp] methyl ester + H2O (R10121, EC 4.2.1.59). Catalysed by 3-hydroxyacyl-[acyl-carrier-protein] dehydratase: fabZ.
(9) Enoylpimeloyl-[acp] methyl ester <=> Pimeloyl-[acyl-carrier protein] methyl ester. Reaction R10122.
(10) Pimeloyl-[acyl-carrier protein] methyl ester <=> Pimeloyl-[acyl-carrier protein]. Pimeloyl-[acyl-carrier protein] methyl ester + H2O <=> Pimeloyl-[acyl-carrier protein] + Methanol (R09725, EC 3.1.1.85). Catalysed by pimeloyl-[acyl-carrier protein] methyl ester esterase: bioH (FR932_18760).

## Thiamine biosynthesis, prokaryotes, AIR (+ DXP/tyrosine) => TMP/TPP (module M00127, partly present)
(1) Sulfur-carrier protein <=> Adenylyl-[sulfur-carrier protein]. Reaction R07459.
(2) Adenylyl-[sulfur-carrier protein] <=> Thiocarboxy-[sulfur-carrier protein]. [Enzyme]-S-sulfanylcysteine + Adenylyl-[sulfur-carrier protein] + Reduced acceptor <=> AMP + Thiocarboxy-[sulfur-carrier protein] + [Enzyme]-cysteine + Acceptor (R07461, EC 2.8.1.4). Catalysed by tRNA uracil 4-sulfurtransferase: thiI (FR932_14630).
(3) New starting compound: L-Tyrosine <=> Iminoglycine. L-Tyrosine + S-Adenosyl-L-methionine + Reduced acceptor <=> Iminoglycine + 4-Cresol + 5'-Deoxyadenosine + L-Methionine + Acceptor (R10246, EC 4.1.99.19). Catalysed by 2-iminoacetate synthase: thiH (FR932_16520).
(4) 1-Deoxy-D-xylulose 5-phosphate + Iminoglycine + Thiocarboxy-[sulfur-carrier protein] <=> 2-[(2R,5Z)-2-Carboxy-4-methylthiazol-5(2H)-ylidene]ethyl phosphate. 1-Deoxy-D-xylulose 5-phosphate + Iminoglycine + Thiocarboxy-[sulfur-carrier protein] <=> 2-[(2R,5Z)-2-Carboxy-4-methylthiazol-5(2H)-ylidene]ethyl phosphate + Sulfur-carrier protein + 2 H2O (R10247, EC 2.8.1.10). Catalysed by thiazole synthase: FR932_16525.
(5) 2-[(2R,5Z)-2-Carboxy-4-methylthiazol-5(2H)-ylidene]ethyl phosphate <=> 2-(2-Carboxy-4-methylthiazol-5-yl)ethyl phosphate. Reaction R09977.
(6) New starting compound: Aminoimidazole ribotide <=> 4-Amino-2-methyl-5-(phosphooxymethyl)pyrimidine. Aminoimidazole ribotide + S-Adenosyl-L-methionine <=> 4-Amino-2-methyl-5-(phosphooxymethyl)pyrimidine + 5'-Deoxyadenosine + L-Methionine + Formate + CO (R03472, EC 4.1.99.17). Catalysed by phosphomethylpyrimidine synthase: thiC (FR932_16545).
(7) 4-Amino-2-methyl-5-(phosphooxymethyl)pyrimidine <=> 4-Amino-5-hydroxymethyl-2-methylpyrimidine diphosphate. ATP + 4-Amino-2-methyl-5-(phosphooxymethyl)pyrimidine <=> ADP + 4-Amino-5-hydroxymethyl-2-methylpyrimidine diphosphate (R04509, EC 2.7.4.7). Catalysed by hydroxymethylpyrimidine/phosphomethylpyrimidine kinase: thiD (FR932_04735); hydroxymethylpyrimidine kinase / phosphomethylpyrimidine kinase / thiamine-phosphate diphosphorylase: thiE (FR932_16540).
